A KEGG organism pathway
Organism: Thermotoga petrophila RKU-1 (Prokaryotes > Bacteria > Thermotogota > Thermotoga)
Genes are placed on KEGG's reference pathway by orthology. The organism may not use every step.

Genes
Tpet_0050: enolase [K01689; EC 4.2.1.11]
Tpet_1438: Polyribonucleotide nucleotidyltransferase [K00962; EC 2.7.7.8]
Tpet_0207: RNAse R [K12573; EC 3.1.13.1]
Tpet_1322: transcription termination factor Rho [K03628]
Tpet_0940: metal dependent phosphohydrolase [K18682; EC 3.1.-.-]
Tpet_0268: hydrolase of the metallo-beta-lactamase superfamily-like protein [K12574; EC 3.1.-.-]
Tpet_0715: 6-phosphofructokinase [K00850; EC 2.7.1.11]
Tpet_0544: chaperone protein DnaK [K04043]
Tpet_0415: chaperonin GroEL [K04077; EC 5.6.1.7]
Tpet_0395: RNA-binding protein Hfq [K03666]

This pathway is RNA degradation - Thermotoga petrophila RKU-1.
KEGG pathway tpt03018
Class: Genetic Information Processing > Folding, sorting and degradation
